One subsystem of Lactobacillus delbrueckii subsp. indicus strain JCM 15610 (Tjmoutinho/Lactobacillus), a genome-scale metabolic model of Lactobacillus delbrueckii subsp. indicus: 6 reactions and 7 genes.
The model file names no subsystems; reactions are grouped by the subsystem or pathway that their identifiers have in BiGG, VMH, KEGG or MetaCyc, so a group may be only a fragment of its pathway.

- H2O + Anserine <-> beta-Alanine + 1-Methylhistidine in the cytosol. beta-Alanyl-N(pai)-methyl-L-histidine hydrolase (EC 3.4.13.20, 3.4.13.5), encoded by 249265_._4_._peg_._1482 or 249265_._4_._peg_._1577.
- H2O + N-Formyl-L-aspartate <-> L-Aspartate + Formate in the cytosol. N-Formyl-L-aspartate amidohydrolase (EC 3.5.1.15, 3.5.1.8), encoded by 249265_._4_._peg_._280.
- L-Glutamate + Formamide -> H2O + N-Formimino-L-glutamate in the cytosol. N-Formimino-L-glutamate formiminohydrolase (EC 3.5.3.8), encoded by 249265_._4_._peg_._879.
- L-Glutamate + 5-Formiminotetrahydrofolate <-> Tetrahydrofolate + N-Formimino-L-glutamate in the cytosol. 5-Formiminotetrahydrofolate:L-glutamate N-formiminotransferase (EC 2.1.2.5), encoded by 249265_._4_._peg_._902.
- H+ + L-Histidine <-> CO2 + Histamine in the cytosol. L-histidine carboxy-lyase (histamine-forming) (EC 4.1.1.22, 4.1.1.28), encoded by 249265_._4_._peg_._470.
- D-erythro-imidazol-glycerol-phosphate -> H2O + imidazole acetol-phosphate in the cytosol. D-erythro-1-(Imidazol-4-yl)glycerol 3-phosphate hydro-lyase (EC 4.2.1.19), encoded by 249265_._4_._peg_._456.

Genes: 249265_._4_._peg_._1482, 249265_._4_._peg_._1577, 249265_._4_._peg_._280, 249265_._4_._peg_._879, 249265_._4_._peg_._470, 249265_._4_._peg_._456, 249265_._4_._peg_._902

Subsystem: Histidine metabolism